Pathway: Metabolic pathways - Mycobacterium tuberculosis variant bovis AF2122/97 (part 7 of 8)
KEGG pathway mbo01100
Organism: Mycobacterium tuberculosis variant bovis AF2122/97 (Prokaryotes > Bacteria > Actinomycetota > Mycobacterium)
Derived from the reference map by orthology, which does not show that the pathway is active here.

## Further reactions
  Uroporphyrinogen I <=> Coproporphyrinogen I. Uroporphyrinogen I <=> Coproporphyrinogen I + 4 CO2 (R04972, EC 4.1.1.37). Catalysed by uroporphyrinogen decarboxylase: hemE.
  Protoporphyrin <=> Magnesium protoporphyrin. ATP + Protoporphyrin + Magnesium cation + H2O <=> ADP + Orthophosphate + Magnesium protoporphyrin + 2 H+ (R03877, EC 6.6.1.1). Catalysed by magnesium chelatase subunit D: BQ2027_MB2875C; magnesium chelatase subunit I: BQ2027_MB0983.
  Heme <=> Heme O. Heme + H2O + trans,trans-Farnesyl diphosphate <=> Heme O + Diphosphate (R07411, EC 2.5.1.141). Catalysed by heme o synthase: ctaB (BQ2027_MB1486).
  Heme O <=> Heme A. Heme O + H2O + 2 Acceptor <=> Heme A + 2 Reduced acceptor (R07412, EC 1.17.99.9). Catalysed by heme a synthase: BQ2027_MB1491C.
  Hydroxyproline <=> L-1-Pyrroline-3-hydroxy-5-carboxylate. Hydroxyproline + NAD+ <=> L-1-Pyrroline-3-hydroxy-5-carboxylate + NADH + H+ (R03291, EC 1.5.1.2). Catalysed by pyrroline-5-carboxylate reductase: proC.
  Hydroxyproline <=> L-1-Pyrroline-3-hydroxy-5-carboxylate. Hydroxyproline + NADP+ <=> L-1-Pyrroline-3-hydroxy-5-carboxylate + NADPH + H+ (R03293, EC 1.5.1.2). Catalysed by pyrroline-5-carboxylate reductase: proC.
  alpha-D-Ribose 1-phosphate <=> D-Ribose 5-phosphate (R01057, EC 5.4.2.2). Catalysed by phosphoglucomutase: pgmA.
  UMP <=> UTP. UTP + H2O <=> UMP + Diphosphate (R00662, EC 3.6.1.9, 3.6.1.-). Catalysed by nucleoside triphosphate diphosphatase: mazG; nucleoside triphosphate pyrophosphatase: BQ2027_MB3310.
  UMP <=> Uracil. UMP + Diphosphate <=> Uracil + 5-Phospho-alpha-D-ribose 1-diphosphate (R00966, EC 2.4.2.9). Catalysed by uracil phosphoribosyltransferase: upp (BQ2027_MB3337C); pyrimidine operon attenuation protein / uracil phosphoribosyltransferase: pyrR (BQ2027_MB1414).
  Thiamin diphosphate <=> Thiamin monophosphate. Thiamin diphosphate + H2O <=> Thiamin monophosphate + Orthophosphate (R00615, EC 3.6.1.-). Catalysed by ribosome biogenesis GTPase / thiamine phosphate phosphatase: BQ2027_MB3257.
  Thiamin diphosphate <=> Thiamin triphosphate. Thiamin diphosphate + ADP <=> Thiamin triphosphate + AMP (R11319, EC 2.7.4.3). Catalysed by adenylate kinase: adk.
  1-Phosphatidyl-D-myo-inositol <=> Inositol 1-phosphate. 1-Phosphatidyl-D-myo-inositol + H2O <=> Inositol 1-phosphate + 1,2-Diacyl-sn-glycerol (R03332, EC 3.1.4.3). Catalysed by phospholipase C: plcD (BQ2027_MB1784C).
  Inositol 1-phosphate <=> myo-Inositol. Inositol 1-phosphate + H2O <=> myo-Inositol + Orthophosphate (R01185, EC 3.1.3.25). Catalysed by myo-inositol-1(or 4)-monophosphatase: impA, suhB.
  1-Phosphatidyl-D-myo-inositol <=> Phosphatidyl-myo-inositol monomannoside. GDP-D-mannose + 1-Phosphatidyl-D-myo-inositol <=> GDP + Phosphatidyl-myo-inositol monomannoside (R12038, EC 2.4.1.345). Catalysed by phosphatidyl-myo-inositol alpha-mannosyltransferase: pimA (BQ2027_MB2642C).
  Phosphatidyl-myo-inositol monomannoside <=> Triacylated phosphatidyl-myo-inositol monomannoside. Acyl-CoA + Phosphatidyl-myo-inositol monomannoside <=> CoA + Triacylated phosphatidyl-myo-inositol monomannoside (R12039, EC 2.3.1.265). Catalysed by phosphatidylinositol dimannoside acyltransferase: BQ2027_MB2643C.
  Triacylated phosphatidyl-myo-inositol monomannoside <=> Triacylated phosphatidyl-myo-inositol dimannoside. GDP-D-mannose + Triacylated phosphatidyl-myo-inositol monomannoside <=> GDP + Triacylated phosphatidyl-myo-inositol dimannoside (R12041, EC 2.4.1.346). Catalysed by phosphatidyl-myo-inositol dimannoside synthase: pimb (BQ2027_MB2211C).
  Triacylated phosphatidyl-myo-inositol dimannoside <=> Triacylated phosphatidyl-myo-inositol trimannoside. GDP-D-mannose + Triacylated phosphatidyl-myo-inositol dimannoside <=> GDP + Triacylated phosphatidyl-myo-inositol trimannoside (R11994, EC 2.4.1.-). Catalysed by alpha-1,6-mannosyltransferase: BQ2027_MB1785C.
  Phosphatidyl-myo-inositol monomannoside <=> Phosphatidyl-myo-inositol dimannoside. GDP-D-mannose + Phosphatidyl-myo-inositol monomannoside <=> GDP + Phosphatidyl-myo-inositol dimannoside (R12040, EC 2.4.1.346). Catalysed by phosphatidyl-myo-inositol dimannoside synthase: pimb.
  Phosphatidyl-myo-inositol dimannoside <=> Triacylated phosphatidyl-myo-inositol dimannoside. Acyl-CoA + Phosphatidyl-myo-inositol dimannoside <=> CoA + Triacylated phosphatidyl-myo-inositol dimannoside (R12042, EC 2.3.1.265). Catalysed by phosphatidylinositol dimannoside acyltransferase: BQ2027_MB2643C.
  2-Polyprenyl-6-methoxy-1,4-benzoquinone <=> 2-Polyprenyl-3-methyl-6-methoxy-1,4-benzoquinone. 2-Polyprenyl-6-methoxy-1,4-benzoquinone + S-Adenosyl-L-methionine <=> 2-Polyprenyl-3-methyl-6-methoxy-1,4-benzoquinone + S-Adenosyl-L-homocysteine (R08774). Catalysed by demethylmenaquinone methyltransferase / 2-methoxy-6-polyprenyl-1,4-benzoquinol methylase: menH.
  Links Ubiquinol and Ubiquinone. 2 Ubiquinol + Oxygen + 4 H+ <=> 2 Ubiquinone + 2 H2O + 4 H+ (R11325, EC 7.1.1.7). Catalysed by cytochrome bd ubiquinol oxidase subunit I: cydA (BQ2027_MB1649C); cytochrome bd ubiquinol oxidase subunit II: cydB (BQ2027_MB1648C).
  L-Homocysteine <=> L-Methionine. S-Methyl-L-methionine + L-Homocysteine <=> 2 L-Methionine (R11063, EC 2.1.1.10). Catalysed by homocysteine S-methyltransferase: mmuM (BQ2027_MB2485).
  meso-2,6-Diaminoheptanedioate <=> UDP-N-acetylmuramoyl-L-alanyl-gamma-D-glutamyl-meso-2,6-diaminopimelate. ATP + UDP-N-acetylmuramoyl-L-alanyl-D-glutamate + meso-2,6-Diaminoheptanedioate <=> ADP + Orthophosphate + UDP-N-acetylmuramoyl-L-alanyl-gamma-D-glutamyl-meso-2,6-diaminopimelate (R02788, EC 6.3.2.13). Catalysed by UDP-N-acetylmuramoyl-L-alanyl-D-glutamate--2,6-diaminopimelate ligase: murE (BQ2027_MB2182C).
  UDP-N-acetylmuramoyl-L-alanyl-gamma-D-glutamyl-meso-2,6-diaminopimelate <=> UDP-N-acetylmuramoyl-L-alanyl-D-glutamyl-6-carboxy-L-lysyl-D-alanyl-D-alanine. ATP + UDP-N-acetylmuramoyl-L-alanyl-gamma-D-glutamyl-meso-2,6-diaminopimelate + D-Alanyl-D-alanine <=> ADP + Orthophosphate + UDP-N-acetylmuramoyl-L-alanyl-D-glutamyl-6-carboxy-L-lysyl-D-alanyl-D-alanine (R04617, EC 6.3.2.10). Catalysed by UDP-N-acetylmuramoyl-tripeptide--D-alanyl-D-alanine ligase: murF (BQ2027_MB2181C).
  UDP-N-acetylmuramoyl-L-alanyl-D-glutamyl-6-carboxy-L-lysyl-D-alanyl-D-alanine <=> Undecaprenyl-diphospho-N-acetylmuramoyl-L-alanyl-D-glutamyl-meso-2,6-diaminopimeloyl-D-alanyl-D-alanine. UDP-N-acetylmuramoyl-L-alanyl-D-glutamyl-6-carboxy-L-lysyl-D-alanyl-D-alanine + di-trans,poly-cis-Undecaprenyl phosphate <=> UMP + Undecaprenyl-diphospho-N-acetylmuramoyl-L-alanyl-D-glutamyl-meso-2,6-diaminopimeloyl-D-alanyl-D-alanine (R05630, EC 2.7.8.13). Catalysed by phospho-N-acetylmuramoyl-pentapeptide-transferase: murX (BQ2027_MB2180C).
  Undecaprenyl-diphospho-N-acetylmuramoyl-L-alanyl-D-glutamyl-meso-2,6-diaminopimeloyl-D-alanyl-D-alanine <=> Undecaprenyl-diphospho-N-acetylmuramoyl-(N-acetylglucosamine)-L-alanyl-D-glutamyl-meso-2,6-diaminopimeloyl-D-alanyl-D-alanine. Undecaprenyl-diphospho-N-acetylmuramoyl-L-alanyl-D-glutamyl-meso-2,6-diaminopimeloyl-D-alanyl-D-alanine + UDP-N-acetyl-alpha-D-glucosamine <=> Undecaprenyl-diphospho-N-acetylmuramoyl-(N-acetylglucosamine)-L-alanyl-D-glutamyl-meso-2,6-diaminopimeloyl-D-alanyl-D-alanine + UDP (R05032, EC 2.4.1.227). Catalysed by UDP-N-acetylglucosamine--N-acetylmuramyl-(pentapeptide) pyrophosphoryl-undecaprenol N-acetylglucosamine transferase: murG (BQ2027_MB2177C).
  UDP-glucose <=> D-Glucose 1-phosphate. UDP-glucose + H2O <=> UMP + D-Glucose 1-phosphate (R00287, EC 3.6.1.9). Catalysed by nucleoside triphosphate diphosphatase: mazG.
  Sucrose <=> D-Glucose + D-Fructose. Sucrose + H2O <=> D-Fructose + D-Glucose (R00801, EC 3.2.1.20). Catalysed by alpha-glucosidase: aglA (BQ2027_MB2498).
  alpha,alpha-Trehalose <=> D-Glucose. alpha,alpha-Trehalose + H2O <=> 2 D-Glucose (R00010, EC 3.2.1.28). Catalysed by alpha,alpha-trehalase: otsB1 (BQ2027_MB2029); alpha,alpha-trehalase: BQ2027_MB2425.
  UDP-glucose <=> alpha,alpha'-Trehalose 6-phosphate. UDP-glucose + alpha-D-Glucose 6-phosphate <=> UDP + alpha,alpha'-Trehalose 6-phosphate (R02737, EC 2.4.1.15). Catalysed by trehalose 6-phosphate synthase: otsA (BQ2027_MB3520).
  alpha,alpha'-Trehalose 6-phosphate <=> alpha,alpha-Trehalose. alpha,alpha'-Trehalose 6-phosphate + H2O <=> alpha,alpha-Trehalose + Orthophosphate (R02778, EC 3.1.3.12). Catalysed by trehalose 6-phosphate phosphatase: otsB2 (BQ2027_MB3407).
  Cellobiose <=> D-Glucose. Cellobiose + H2O <=> 2 D-Glucose (R00306, EC 3.2.1.21). Catalysed by beta-glucosidase: bglS.
  Cellulose <=> Cellodextrin. Cellulose + H2O <=> Cellulose + Cellodextrin (R11307, EC 3.2.1.4). Catalysed by endoglucanase: celA1 (BQ2027_MB0063), celA2a (BQ2027_MB1119), celA2b (BQ2027_MB1120).
  Cellodextrin <=> Cellobiose. Cellodextrin + (n-2) H2O <=> (n-2) D-Glucose + Cellobiose (R02887, EC 3.2.1.21). Catalysed by beta-glucosidase: bglS.
  Cellodextrin <=> Cellobiose (R11308, EC 3.2.1.4). Catalysed by endoglucanase: celA1, celA2a, celA2b.
  beta-D-Glucoside <=> D-Glucose. beta-D-Glucoside + H2O <=> D-Glucose + ROH (R03527, EC 3.2.1.21). Catalysed by beta-glucosidase: bglS.
  D-Glucuronolactone <=> D-Glucarate. D-Glucuronolactone + NAD+ + 2 H2O <=> D-Glucarate + NADH + H+ (R02957, EC 1.2.1.3). Catalysed by aldehyde dehydrogenase (NAD+): BQ2027_MB0152, BQ2027_MB0228C, aldA.
  O-Succinyl-L-homoserine <=> 2-Oxobutanoate. O-Succinyl-L-homoserine + H2O <=> 2-Oxobutanoate + Succinate + Ammonia (R00999, EC 2.5.1.48). Catalysed by cystathionine gamma-synthase: metB.
  O-Succinyl-L-homoserine <=> L-Homocysteine. O-Succinyl-L-homoserine + Hydrogen sulfide <=> L-Homocysteine + Succinate (R01288, EC 2.5.1.48, 2.5.1.-). Catalysed by cystathionine gamma-synthase: metB; O-succinylhomoserine sulfhydrylase: metZ (BQ2027_MB0397).
  Indole-3-acetaldehyde <=> Indole-3-acetate. Indole-3-acetaldehyde + NAD+ + H2O <=> Indole-3-acetate + NADH + H+ (R02678, EC 1.2.1.3). Catalysed by aldehyde dehydrogenase (NAD+): BQ2027_MB0152, BQ2027_MB0228C, aldA.
  (Indol-3-yl)acetamide <=> Indole-3-acetate. (Indol-3-yl)acetamide + H2O <=> Indole-3-acetate + Ammonia (R03096, EC 3.5.1.4). Catalysed by amidase: amiB2, amiA2, amiC, BQ2027_MB3200, amiD.
  3-Hydroxyanthranilate <=> Cinnavalininate. 2 3-Hydroxyanthranilate + 4 Oxygen <=> Cinnavalininate + 2 Superoxide + 2 Hydrogen peroxide + 2 H+ (R02670, EC 1.11.1.21). Catalysed by catalase-peroxidase: katG.
  Nicotinate D-ribonucleotide <=> Nicotinate. Nicotinate D-ribonucleotide + Diphosphate + ADP + Orthophosphate <=> Nicotinate + 5-Phospho-alpha-D-ribose 1-diphosphate + ATP + H2O + H+ (R01724, EC 6.3.4.21). Catalysed by nicotinate phosphoribosyltransferase: pncb2 (BQ2027_MB0588C), pncB1 (BQ2027_MB1365C).
  Nicotinate <=> Nicotinamide. Nicotinamide + H2O <=> Nicotinate + Ammonia (R01268, EC 3.5.1.19). Catalysed by nicotinamidase/pyrazinamidase: pncA (BQ2027_MB2069C).
  Nicotinate D-ribonucleotide <=> Deamino-NAD+. Deamino-NAD+ + H2O <=> AMP + Nicotinate D-ribonucleotide (R03004, EC 3.6.1.22, 3.6.1.9). Catalysed by NAD+ diphosphatase: nudC (BQ2027_MB3224C); nucleoside triphosphate diphosphatase: mazG.
  Nicotinate D-ribonucleoside <=> Nicotinate. Nicotinate D-ribonucleoside + Orthophosphate <=> Nicotinate + alpha-D-Ribose 1-phosphate + H+ (R02295, EC 2.4.2.1). Catalysed by purine-nucleoside phosphorylase: deoD.
  NAD+ <=> NADP+. ATP + NAD+ <=> ADP + NADP+ (R00104, EC 2.7.1.23). Catalysed by NAD+ kinase: ppnK (BQ2027_MB1721).
  NAD+ <=> NADP+. NADPH + NAD+ <=> NADP+ + NADH (R00112, EC 1.6.1.1). Catalysed by NAD(P) transhydrogenase: sthA (BQ2027_MB2732).
  NAD+ <=> Nicotinamide. NAD+ + Histone N6-acetyl-L-lysine + H2O <=> Nicotinamide + Histone-L-lysine + O-Acetyl-ADP-ribose + H+ (R10633, EC 2.3.1.286). Catalysed by NAD-dependent protein deacetylase/lipoamidase: BQ2027_MB1182C.
  NAD+ <=> Nicotinamide. NAD+ + Protein N6-acetyl-L-lysine + H2O <=> Nicotinamide + Protein lysine + O-Acetyl-ADP-ribose + H+ (R10634, EC 2.3.1.286). Catalysed by NAD-dependent protein deacetylase/lipoamidase: BQ2027_MB1182C.
  NAD+ <=> NADP+. NADPH + NAD+ + H+ <=> NADP+ + NADH + H+ (R13176, EC 7.1.1.1). Catalysed by proton-translocating NAD(P)+ transhydrogenase subunit alpha: pntAa (BQ2027_MB0160), pntAb (BQ2027_MB0161); proton-translocating NAD(P)+ transhydrogenase subunit beta: pntB (BQ2027_MB0162).
  dGDP <=> dGTP. dGTP + Pyruvate <=> dGDP + Phosphoenolpyruvate (R01858, EC 2.7.1.40). Catalysed by pyruvate kinase: pykA.
  dGDP <=> dGMP. ATP + dGMP <=> ADP + dGDP (R02090, EC 2.7.4.8). Catalysed by guanylate kinase: gmk.
  dCDP <=> dCMP. ATP + dCMP <=> ADP + dCDP (R01665, EC 2.7.4.25). Catalysed by CMP/dCMP kinase: cmk.
  Links Enzyme N6-(lipoyl)lysine + 4-Methyl-2-oxopentanoate and [Dihydrolipoyllysine-residue (2-methylpropanoyl)transferase] S-(3-methylbutanoyl)dihydrolipoyllysine. 4-Methyl-2-oxopentanoate + Enzyme N6-(lipoyl)lysine <=> [Dihydrolipoyllysine-residue (2-methylpropanoyl)transferase] S-(3-methylbutanoyl)dihydrolipoyllysine + CO2 (R01702, EC 1.2.4.4). Catalysed by 2-oxoisovalerate dehydrogenase E1 component subunit alpha: bkda; 2-oxoisovalerate dehydrogenase E1 component subunit beta: bkdb.
  L-Alanine <=> Pyruvate. L-Alanine + NAD+ + H2O <=> Pyruvate + Ammonia + NADH + H+ (R00396, EC 1.4.1.1). Catalysed by alanine dehydrogenase: aldb (BQ2027_MB2803).
  L-Alanine <=> D-Alanine (R00401, EC 5.1.1.1). Catalysed by alanine racemase: alr (BQ2027_MB3457C).
  Formyl-CoA <=> Oxalyl-CoA. Oxalyl-CoA <=> Formyl-CoA + CO2 (R01908, EC 4.1.1.8). Catalysed by oxalyl-CoA decarboxylase: oxcA (BQ2027_MB0122C).
  L-Citrulline <=> L-Arginine. L-Arginine + H2O <=> L-Citrulline + Ammonia (R00552, EC 3.5.3.6). Catalysed by arginine deiminase: arcA (BQ2027_MB1028).
  4-Guanidinobutanamide <=> 4-Guanidinobutanoate. 4-Guanidinobutanamide + H2O <=> 4-Guanidinobutanoate + Ammonia (R03180, EC 3.5.1.4). Catalysed by amidase: amiB2, amiA2, amiC, BQ2027_MB3200, amiD.
  D-Arginine <=> 5-Guanidino-2-oxopentanoate. D-Arginine + H2O + Oxygen <=> 5-Guanidino-2-oxopentanoate + Ammonia + Hydrogen peroxide (R02923, EC 1.4.3.3). Catalysed by D-amino-acid oxidase: aao.
  Indole <=> L-Tryptophan. L-Serine + Indole <=> L-Tryptophan + H2O (R00674, EC 4.2.1.20). Catalysed by tryptophan synthase alpha chain: trpA; tryptophan synthase beta chain: trpB.
  Pyridoxal phosphate <=> Pyridoxamine phosphate. Pyridoxamine phosphate + H2O + Oxygen <=> Pyridoxal phosphate + Ammonia + Hydrogen peroxide (R00277, EC 1.4.3.5). Catalysed by pyridoxamine 5'-phosphate oxidase: pdxH.
  O-Phospho-L-serine <=> L-Cysteine. O-Phospho-L-serine + Hydrogen sulfide <=> L-Cysteine + Orthophosphate (R07274, EC 2.5.1.47). Catalysed by cysteine synthase: cysK1, BQ2027_MB3709.
  O-Phospho-L-serine <=> S-Sulfo-L-cysteine. O-Phospho-L-serine + Thiosulfate <=> S-Sulfo-L-cysteine + Orthophosphate (R12092, EC 2.8.5.1). Catalysed by S-sulfo-L-cysteine synthase (3-phospho-L-serine-dependent): cysK2 (BQ2027_MB0871).
  Tryptamine <=> Indole-3-acetaldehyde. Tryptamine + H2O + Oxygen <=> Indole-3-acetaldehyde + Ammonia + Hydrogen peroxide (R02173, EC 1.4.3.4). Catalysed by monoamine oxidase: aofH.
  Androstenedione <=> Androsta-1,4-diene-3,17-dione. Androstenedione + Acceptor <=> Androsta-1,4-diene-3,17-dione + Reduced acceptor (R09884, EC 1.3.99.4). Catalysed by 3-oxosteroid 1-dehydrogenase: kstd (BQ2027_MB3567).
  Androsta-1,4-diene-3,17-dione <=> 9alpha-Hydroxyandrosta-1,4-diene-3,17-dione. Androsta-1,4-diene-3,17-dione + 2 Reduced ferredoxin + 2 H+ + Oxygen <=> 9alpha-Hydroxyandrosta-1,4-diene-3,17-dione + 2 Oxidized ferredoxin + H2O (R09860, EC 1.14.15.30). Catalysed by 3-ketosteroid 9alpha-monooxygenase subunit A: ksha (BQ2027_MB3556); 3-ketosteroid 9alpha-monooxygenase subunit B: kshb (BQ2027_MB3602).
  3-Hydroxy-9,10-secoandrosta-1,3,5(10)-triene-9,17-dione <=> 3,4-Dihydroxy-9,10-secoandrosta-1,3,5(10)-triene-9,17-dione. 3-Hydroxy-9,10-secoandrosta-1,3,5(10)-triene-9,17-dione + Reduced FMN + Oxygen <=> 3,4-Dihydroxy-9,10-secoandrosta-1,3,5(10)-triene-9,17-dione + FMN + H2O (R09819, EC 1.14.14.12). Catalysed by 3-hydroxy-9,10-secoandrosta-1,3,5(10)-triene-9,17-dione monooxygenase: hsaa (BQ2027_MB3601C); 3-hydroxy-9,10-secoandrosta-1,3,5(10)-triene-9,17-dione monooxygenase reductase component: hsab (BQ2027_MB3598C).
  3,4-Dihydroxy-9,10-secoandrosta-1,3,5(10)-triene-9,17-dione <=> 3-Hydroxy-5,9,17-trioxo-4,5:9,10-disecoandrosta-1(10),2-dien-4-oate. 3,4-Dihydroxy-9,10-secoandrosta-1,3,5(10)-triene-9,17-dione + Oxygen <=> 3-Hydroxy-5,9,17-trioxo-4,5:9,10-disecoandrosta-1(10),2-dien-4-oate (R04597, EC 1.13.11.25). Catalysed by 3,4-dihydroxy-9,10-secoandrosta-1,3,5(10)-triene-9,17-dione 4,5-dioxygenase: hsac (BQ2027_MB3599C).
  3-Hydroxy-5,9,17-trioxo-4,5:9,10-disecoandrosta-1(10),2-dien-4-oate <=> 3-[(3aS,4S,7aS)-7a-Methyl-1,5-dioxo-octahydro-1H-inden-4-yl]propanoate. 3-Hydroxy-5,9,17-trioxo-4,5:9,10-disecoandrosta-1(10),2-dien-4-oate + H2O <=> 3-[(3aS,4S,7aS)-7a-Methyl-1,5-dioxo-octahydro-1H-inden-4-yl]propanoate + (2Z,4Z)-2-Hydroxyhexa-2,4-dienoate (R09883, EC 3.7.1.17). Catalysed by 4,5:9,10-diseco-3-hydroxy-5,9,17-trioxoandrosta-1(10),2-diene-4-oate hydrolase: hsad (BQ2027_MB3600C).
  3-[(3aS,4S,7aS)-7a-Methyl-1,5-dioxo-octahydro-1H-inden-4-yl]propanoate <=> 3-[(3aS,4S,7aS)-7a-Methyl-1,5-dioxo-octahydro-1H-inden-4-yl]propanoyl-CoA. ATP + 3-[(3aS,4S,7aS)-7a-Methyl-1,5-dioxo-octahydro-1H-inden-4-yl]propanoate + CoA <=> AMP + Diphosphate + 3-[(3aS,4S,7aS)-7a-Methyl-1,5-dioxo-octahydro-1H-inden-4-yl]propanoyl-CoA (R10769, EC 6.2.1.41). Catalysed by HIP---CoA ligase: fadD3 (BQ2027_MB3591).
  Thymine <=> Thymidine. Thymidine + Orthophosphate <=> Thymine + 2-Deoxy-D-ribose 1-phosphate (R01570, EC 2.4.2.4). Catalysed by thymidine phosphorylase: deoA (BQ2027_MB3343C).
  dTTP <=> dTMP. dTTP + H2O <=> dTMP + Diphosphate (R11323, EC 3.6.1.9, 3.6.1.-). Catalysed by nucleoside triphosphate diphosphatase: mazG; nucleoside triphosphate pyrophosphatase: BQ2027_MB3310.
  7,8-Diaminononanoate <=> 8-Amino-7-(carboxyamino)nonanoate. 7,8-Diaminononanoate + CO2 <=> 8-Amino-7-(carboxyamino)nonanoate (R12933, EC 6.3.3.3). Catalysed by dethiobiotin synthetase: bioD.
  3-Hydroxypimeloyl-CoA <=> 3-Oxopimeloyl-CoA. 3-Hydroxypimeloyl-CoA + NAD+ <=> 3-Oxopimeloyl-CoA + NADH + H+ (R05305, EC 1.1.1.35). Catalysed by 3-hydroxyacyl-CoA dehydrogenase / enoyl-CoA hydratase / 3-hydroxybutyryl-CoA epimerase: fadB.
  3-Oxopimeloyl-CoA <=> Glutaryl-CoA. 3-Oxopimeloyl-CoA + CoA <=> Glutaryl-CoA + Acetyl-CoA (R05586, EC 2.3.1.16). Catalysed by acetyl-CoA acyltransferase: fadA5, fadA6, ltp1.
  Biotin <=> Biotinyl-5'-AMP. ATP + Biotin <=> Diphosphate + Biotinyl-5'-AMP (R01074, EC 6.3.4.15). Catalysed by BirA family transcriptional regulator, biotin operon repressor / biotin---[acetyl-CoA-carboxylase] ligase: birA (BQ2027_MB3307C).
  Biotinyl-5'-AMP <=> Holo-[carboxylase]. Biotinyl-5'-AMP + Apo-[carboxylase] <=> AMP + Holo-[carboxylase] (R05145, EC 6.3.4.15). Catalysed by BirA family transcriptional regulator, biotin operon repressor / biotin---[acetyl-CoA-carboxylase] ligase: birA.
  Urea <=> HCO3-. Urea + 2 H2O <=> HCO3- + 2 Ammonia (R13420, EC 3.5.1.5). Catalysed by urease subunit alpha: ureC (BQ2027_MB1881); urease subunit beta: ureB (BQ2027_MB1880); urease subunit gamma: ureA (BQ2027_MB1879).
  HCO3- <=> CO2. HCO3- + H+ <=> CO2 + H2O (R10092, EC 4.2.1.1). Catalysed by carbonic anhydrase: canA (BQ2027_MB1315), BQ2027_MB3301, canb (BQ2027_MB3619C).
  ADP-glucose <=> alpha-Maltose 1-phosphate. ADP-glucose + D-Glucose 1-phosphate <=> ADP + alpha-Maltose 1-phosphate (R11530, EC 2.4.1.342). Catalysed by alpha-maltose-1-phosphate synthase: glga (BQ2027_MB1244C).
  alpha-Maltose 1-phosphate <=> Amylose. alpha-Maltose 1-phosphate + Amylose(n) <=> Orthophosphate + Amylose(n+2) (R09994, EC 2.4.99.16). Catalysed by starch synthase (maltosyl-transferring): glgE (BQ2027_MB1362C).
  Starch <=> Dextrin. Starch <=> Dextrin + Maltose (R02112, EC 3.2.1.1). Catalysed by maltose alpha-D-glucosyltransferase / alpha-amylase: treS (BQ2027_MB0131).
  Maltodextrin <=> Maltose. Maltodextrin + H2O <=> Maltose (R11262, EC 3.2.1.1). Catalysed by maltose alpha-D-glucosyltransferase / alpha-amylase: treS.
  Maltose <=> D-Glucose. Maltose + H2O <=> 2 D-Glucose (R00028, EC 3.2.1.20). Catalysed by alpha-glucosidase: aglA.
  Maltose <=> alpha,alpha-Trehalose (R01557, EC 5.4.99.16). Catalysed by maltose alpha-D-glucosyltransferase / alpha-amylase: treS.
  Maltose <=> D-Glucose. Amylose + n D-Glucose <=> n Maltose (R05196, EC 2.4.1.25). Catalysed by 4-alpha-glucanotransferase: malQ.
  Maltose <=> alpha-Maltose 1-phosphate. ATP + Maltose <=> ADP + alpha-Maltose 1-phosphate (R09945, EC 2.7.1.175). Catalysed by maltokinase: mak (BQ2027_MB0132).
  4a-Hydroxytetrahydrobiopterin <=> Dihydrobiopterin. 4a-Hydroxytetrahydrobiopterin <=> Dihydrobiopterin + H2O (R04734, EC 4.2.1.96). Catalysed by 4a-hydroxytetrahydrobiopterin dehydratase: BQ2027_MB1191C, moaB1 (BQ2027_MB3137), moaB3 (BQ2027_MB3354C).
  Tetrahydrobiopterin <=> 7,8-Dihydrobiopterin. Tetrahydrobiopterin + NADP+ <=> 7,8-Dihydrobiopterin + NADPH + H+ (R11765, EC 1.5.1.3). Catalysed by dihydrofolate reductase: dfrA.
  L-Ornithine <=> L-Proline. L-Ornithine <=> L-Proline + Ammonia (R00671, EC 4.3.1.12). Catalysed by arginine dihydrolase / ornithine cyclodeaminase: BQ2027_MB2350C.
  Naringenin <=> Naringenin 7-O-beta-D-glucoside. Naringenin 7-O-beta-D-glucoside + H2O <=> Naringenin + beta-D-Glucose (R13081, EC 3.2.1.21). Catalysed by beta-glucosidase: bglS.
  Tyramine <=> 4-Hydroxyphenylacetaldehyde. Tyramine + H2O + Oxygen <=> 4-Hydroxyphenylacetaldehyde + Ammonia + Hydrogen peroxide (R02382, EC 1.4.3.4). Catalysed by monoamine oxidase: aofH.
  Trehalose dimycolate <=> Mycolic acid. Trehalose dimycolate + H2O <=> Mycolic acid + Trehalose monomycolate (R13279). Catalysed by trehalose dimycolate hydrolase: cut3 (BQ2027_MB3481).
  (S)-4-Hydroxymandelonitrile <=> Dhurrin. Dhurrin + H2O <=> (S)-4-Hydroxymandelonitrile + beta-D-Glucose (R10035, EC 3.2.1.21). Catalysed by beta-glucosidase: bglS.
  Sphinganine <=> Dihydroceramide. Dihydroceramide + H2O <=> Fatty acid + Sphinganine (R06518, EC 3.5.1.23). Catalysed by neutral ceramidase: BQ2027_MB0688C.
  Phytosphingosine <=> Phytoceramide. Phytoceramide + H2O <=> Fatty acid + Phytosphingosine (R06528, EC 3.5.1.23). Catalysed by neutral ceramidase: BQ2027_MB0688C.
  Reduced FMN <=> Dimethylbenzimidazole. Reduced FMN + Oxygen <=> Dimethylbenzimidazole + D-Erythrose 4-phosphate + H2O (R09083, EC 1.13.11.79). Catalysed by 5,6-dimethylbenzimidazole synthase: BQ2027_MB0314.
  S-(Hydroxymethyl)glutathione <=> S-Formylglutathione. S-(Hydroxymethyl)glutathione + NAD+ <=> S-Formylglutathione + NADH + H+ (R06983, EC 1.1.1.284). Catalysed by S-(hydroxymethyl)glutathione dehydrogenase / alcohol dehydrogenase: adhB.
  Molybdoenzyme molybdenum cofactor <=> Guanylyl molybdenum cofactor. Molybdoenzyme molybdenum cofactor + GTP <=> Guanylyl molybdenum cofactor + Diphosphate (R11581, EC 2.7.7.77). Catalysed by molybdenum cofactor guanylyltransferase: mobA (BQ2027_MB2480C).
  Molybdoenzyme molybdenum cofactor <=> Cytidylyl molybdenum cofactor. Molybdoenzyme molybdenum cofactor + CTP <=> Cytidylyl molybdenum cofactor + Diphosphate (R11582, EC 2.7.7.76). Catalysed by molybdenum cofactor cytidylyltransferase: BQ2027_MB0353, BQ2027_MB0378C.
  Dopamine <=> 3,4-Dihydroxyphenylacetaldehyde. Dopamine + H2O + Oxygen <=> 3,4-Dihydroxyphenylacetaldehyde + Ammonia + Hydrogen peroxide (R04300, EC 1.4.3.4). Catalysed by monoamine oxidase: aofH.
  Dopamine <=> 3-Methoxytyramine. S-Adenosyl-L-methionine + Dopamine <=> S-Adenosyl-L-homocysteine + 3-Methoxytyramine (R04301, EC 2.1.1.6). Catalysed by catechol O-methyltransferase: BQ2027_MB1729C.
  3-Methoxytyramine <=> 3-Methoxy-4-hydroxyphenylacetaldehyde. 3-Methoxytyramine + H2O + Oxygen <=> 3-Methoxy-4-hydroxyphenylacetaldehyde + Hydrogen peroxide + Ammonia (R04890, EC 1.4.3.4). Catalysed by monoamine oxidase: aofH.
  Homovanillate <=> 3,4-Dihydroxyphenylacetate. S-Adenosyl-L-methionine + 3,4-Dihydroxyphenylacetate <=> S-Adenosyl-L-homocysteine + Homovanillate (R03304, EC 2.1.1.6). Catalysed by catechol O-methyltransferase: BQ2027_MB1729C.
  5-Oxoproline <=> L-Glutamate. ATP + 5-Oxoproline + 2 H2O <=> ADP + Orthophosphate + L-Glutamate (R00251, EC 3.5.2.9). Catalysed by 5-oxoprolinase (ATP-hydrolysing): oplA (BQ2027_MB0272C).
  Propanoate <=> Propanoyl-CoA. ATP + Propanoate + CoA <=> AMP + Diphosphate + Propanoyl-CoA (R00925, EC 6.2.1.1). Catalysed by acetyl-CoA synthetase: acs.
  Propanoate <=> Propanoyl phosphate. ATP + Propanoate <=> ADP + Propanoyl phosphate (R01353, EC 2.7.2.1). Catalysed by acetate kinase: ackA.
  D-Tagatose 6-phosphate <=> D-Tagatose 1,6-bisphosphate. D-Tagatose 6-phosphate + ATP <=> D-Tagatose 1,6-bisphosphate + ADP (R03236, EC 2.7.1.11). Catalysed by 6-phosphofructokinase 2: pfkB; ATP-dependent phosphofructokinase / diphosphate-dependent phosphofructokinase: pfkA.
  D-Tagatose 6-phosphate <=> D-Tagatose 1,6-bisphosphate. CTP + D-Tagatose 6-phosphate <=> CDP + D-Tagatose 1,6-bisphosphate (R03237, EC 2.7.1.11). Catalysed by 6-phosphofructokinase 2: pfkB.
  D-Tagatose 6-phosphate <=> D-Tagatose 1,6-bisphosphate. UTP + D-Tagatose 6-phosphate <=> UDP + D-Tagatose 1,6-bisphosphate (R03238, EC 2.7.1.11). Catalysed by 6-phosphofructokinase 2: pfkB.
  D-Tagatose 6-phosphate <=> D-Tagatose 1,6-bisphosphate. ITP + D-Tagatose 6-phosphate <=> IDP + D-Tagatose 1,6-bisphosphate (R03239, EC 2.7.1.11). Catalysed by 6-phosphofructokinase 2: pfkB.
  myo-Inositol 4-phosphate <=> myo-Inositol. myo-Inositol 4-phosphate + H2O <=> myo-Inositol + Orthophosphate (R01186, EC 3.1.3.25). Catalysed by myo-inositol-1(or 4)-monophosphatase: impA, suhB.
  4-Aminobutyraldehyde <=> 4-Aminobutanoate. 4-Aminobutyraldehyde + NADP+ + H2O <=> 4-Aminobutanoate + NADPH + H+ (R01986, EC 1.2.1.3). Catalysed by aldehyde dehydrogenase (NAD+): BQ2027_MB0152, BQ2027_MB0228C, aldA.
  4-Aminobutyraldehyde <=> 4-Aminobutanoate. 4-Aminobutyraldehyde + NAD+ + H2O <=> 4-Aminobutanoate + NADH + H+ (R02549, EC 1.2.1.3). Catalysed by aldehyde dehydrogenase (NAD+): BQ2027_MB0152, BQ2027_MB0228C, aldA.
  L-Noradrenaline <=> 3,4-Dihydroxymandelaldehyde. L-Noradrenaline + H2O + Oxygen <=> 3,4-Dihydroxymandelaldehyde + Ammonia + Hydrogen peroxide (R02532, EC 1.4.3.4). Catalysed by monoamine oxidase: aofH.
  3,4-Dihydroxymandelaldehyde <=> L-Adrenaline. L-Adrenaline + H2O + Oxygen <=> 3,4-Dihydroxymandelaldehyde + Methylamine + Hydrogen peroxide (R02919, EC 1.4.3.4). Catalysed by monoamine oxidase: aofH.
  L-Adrenaline <=> L-Metanephrine. S-Adenosyl-L-methionine + L-Adrenaline <=> S-Adenosyl-L-homocysteine + L-Metanephrine (R02920, EC 2.1.1.6). Catalysed by catechol O-methyltransferase: BQ2027_MB1729C.
  L-Metanephrine <=> 3-Methoxy-4-hydroxyphenylglycolaldehyde. L-Metanephrine + H2O + Oxygen <=> 3-Methoxy-4-hydroxyphenylglycolaldehyde + Hydrogen peroxide + Methylamine (R04894, EC 1.4.3.4). Catalysed by monoamine oxidase: aofH.
  3,4-Dihydroxymandelaldehyde <=> 3,4-Dihydroxyphenylethyleneglycol. 3,4-Dihydroxyphenylethyleneglycol + NAD+ <=> 3,4-Dihydroxymandelaldehyde + NADH + H+ (R04880, EC 1.1.1.1). Catalysed by alcohol dehydrogenase: adhE1, adh; S-(hydroxymethyl)glutathione dehydrogenase / alcohol dehydrogenase: adhB; alcohol dehydrogenase, propanol-preferring: adhA.
  3,4-Dihydroxyphenylethyleneglycol <=> 3-Methoxy-4-hydroxyphenylethyleneglycol. S-Adenosyl-L-methionine + 3,4-Dihydroxyphenylethyleneglycol <=> S-Adenosyl-L-homocysteine + 3-Methoxy-4-hydroxyphenylethyleneglycol (R04881, EC 2.1.1.6). Catalysed by catechol O-methyltransferase: BQ2027_MB1729C.
  3,4-Dihydroxymandelate <=> 3-Methoxy-4-hydroxymandelate. S-Adenosyl-L-methionine + 3,4-Dihydroxymandelate <=> S-Adenosyl-L-homocysteine + 3-Methoxy-4-hydroxymandelate (R04887, EC 2.1.1.6). Catalysed by catechol O-methyltransferase: BQ2027_MB1729C.
  L-Noradrenaline <=> L-Normetanephrine. S-Adenosyl-L-methionine + L-Noradrenaline <=> S-Adenosyl-L-homocysteine + L-Normetanephrine (R02534, EC 2.1.1.6). Catalysed by catechol O-methyltransferase: BQ2027_MB1729C.
  L-Normetanephrine <=> 3-Methoxy-4-hydroxyphenylglycolaldehyde. L-Normetanephrine + H2O + Oxygen <=> 3-Methoxy-4-hydroxyphenylglycolaldehyde + Ammonia + Hydrogen peroxide (R04893, EC 1.4.3.4). Catalysed by monoamine oxidase: aofH.
  L-Glutamate 5-semialdehyde <=> L-Glutamate. L-Glutamate 5-semialdehyde + NAD+ + H2O <=> L-Glutamate + NADH + H+ (R00245, EC 1.2.1.88). Catalysed by 1-pyrroline-5-carboxylate dehydrogenase: rocA.
  3'-Phosphoadenylyl sulfate <=> Adenylyl sulfate. 3'-Phosphoadenylyl sulfate + H2O <=> Adenylyl sulfate + Orthophosphate (R00508, EC 3.1.3.7). Catalysed by 3'(2'), 5'-bisphosphate nucleotidase: cysQ (BQ2027_MB2155C); bifunctional oligoribonuclease and PAP phosphatase NrnA: nrnA (BQ2027_MB2862C).
  UDP-L-arabinose <=> UDP-L-arabinofuranose (R09009, EC 5.4.99.9). Catalysed by UDP-galactopyranose mutase: glf.
  sn-Glycerol 3-phosphate <=> Glycerol. sn-Glycerol 3-phosphate + H2O <=> Glycerol + Orthophosphate (R00841, EC 3.1.3.21). Catalysed by glycerol-1-phosphatase: BQ2027_MB1718.
  sn-Glycerol 3-phosphate <=> Glycerone phosphate. sn-Glycerol 3-phosphate + NAD+ <=> Glycerone phosphate + NADH + H+ (R00842, EC 1.1.1.94). Catalysed by glycerol-3-phosphate dehydrogenase (NAD(P)+): gpdA1 (BQ2027_MB0579C), gpdA2 (BQ2027_MB3006C).
  sn-Glycerol 3-phosphate <=> Glycerone phosphate. sn-Glycerol 3-phosphate + NADP+ <=> Glycerone phosphate + NADPH + H+ (R00844, EC 1.1.1.94). Catalysed by glycerol-3-phosphate dehydrogenase (NAD(P)+): gpdA1, gpdA2.
